One subsystem of RECON1_biomass (MarindeMasLab/22123-computational-precision-medicine-course), a genome-scale metabolic model of Homo sapiens: 509 reactions and 193 genes (part 2 of 3).
The model file names no subsystems; reactions are grouped by the subsystem or pathway that their identifiers have in BiGG, VMH, KEGG or MetaCyc, so a group may be only a fragment of its pathway.

- L-Glutamine [cytosol] + L-Threonine [extracellular space] <=> L-Glutamine [extracellular space] + L-Threonine [cytosol]. L-threonine/glycine reversible exchange, encoded by SLC3A2 and SLC7A10.
- Sodium [extracellular space] + L-Serine [extracellular space] + L-Threonine [cytosol] => Sodium [cytosol] + L-Serine [cytosol] + L-Threonine [extracellular space]. L-serine/L-threonine Na-dependent exchange (Ser-L in), encoded by SLC1A5 or SLC1A4.
- Glycine [cytosol] + L-Serine [extracellular space] <=> Glycine [extracellular space] + L-Serine [cytosol]. L-Serine/Glycine reversible exchange, encoded by SLC7A10 and SLC3A2.
- Glycine [extracellular space] + H+ [extracellular space] <=> Glycine [cytosol] + H+ [cytosol]. Glycine reversible transport via proton symport, encoded by SLC36A1.
- ATP [cytosol] + 3 Glycine [cytosol] + H2O [cytosol] => ADP [cytosol] + 3 Glycine [extracellular space] + H+ [cytosol] + Phosphate [cytosol]. Glycine secretion via secretory vesicle (ATP driven), encoded by SLC32A1.
- Glycine [extracellular space] + Sodium [extracellular space] => Glycine [cytosol] + Sodium [cytosol]. Glycine transport via sodium symport, encoded by SLC6A14 or SLC38A4 or SLC38A2 or SLC38A1.
- Glycine [cytosol] + D-Serine [extracellular space] <=> Glycine [extracellular space] + D-Serine [cytosol]. D-Serine/Glycine reversible exchange, encoded by SLC7A10 and SLC3A2.
- Glycine [cytosol] + L-Threonine [extracellular space] <=> Glycine [extracellular space] + L-Threonine [cytosol]. L-threonine/glycine reversible exchange, encoded by SLC7A10 and SLC3A2.
- H+ [cytosol] + 2 Sodium [extracellular space] + L-Serine [extracellular space] <=> H+ [extracellular space] + 2 Sodium [cytosol] + L-Serine [cytosol]. Serine transport (Na, H coupled), encoded by SLC38A5.
- Sodium [extracellular space] + L-Serine [cytosol] + L-Threonine [extracellular space] => Sodium [cytosol] + L-Serine [extracellular space] + L-Threonine [cytosol]. L-serine/L-threonine Na-dependent exchange (Thr-L in), encoded by SLC1A5 or SLC1A4.
- L-Lysine [cytosol] + Sodium [extracellular space] + L-Serine [extracellular space] => L-Lysine [extracellular space] + Sodium [cytosol] + L-Serine [cytosol]. Serine/Lysine Na-dependent exchange (Ser in), encoded by SLC7A7 and SLC3A1.
- L-Lysine [extracellular space] + Sodium [extracellular space] => L-Lysine [cytosol] + Sodium [cytosol]. L-lysine transport in via sodium symport, encoded by SLC6A14 or SLC22A5.
- L-Arginine [extracellular space] + L-Lysine [cytosol] => L-Arginine [cytosol] + L-Lysine [extracellular space]. Arginine/Lysine exchanger (Arg in), encoded by SLC7A6 and SLC3A2.
- L-Lysine [extracellular space] => L-Lysine [cytosol]. LYStiDF, encoded by SLC7A2 or SLC7A3 or SLC7A1 or SLC38A4.
- Sodium [extracellular space] + L-Serine [extracellular space] => Sodium [cytosol] + L-Serine [cytosol]. L-serine via sodium symport, encoded by SLC38A1 or SLC38A2 or SLC6A14 or SLC38A4.
- Sodium [extracellular space] + L-Threonine [extracellular space] => Sodium [cytosol] + L-Threonine [cytosol]. L-threonine  via sodium symport, encoded by SLC38A2 or SLC6A14 or SLC38A1.
- L-Asparagine [extracellular space] + Sodium [extracellular space] => L-Asparagine [cytosol] + Sodium [cytosol]. L-asparagine transport in via sodium symport, encoded by SLC38A1 or SLC38A2 or SLC6A14 or SLC38A4.
- L-Alanine [extracellular space] + Sodium [extracellular space] => L-Alanine [cytosol] + Sodium [cytosol]. Alanine-Sodium symporter, encoded by SLC6A14 or SLC38A4 or SLC7A3 or SLC38A2 or SLC7A2 or SLC38A1 or SLC7A1.
- Hydroxide ion [cytosol] + 5,6,7,8-Tetrahydrofolate [extracellular space] <=> Hydroxide ion [extracellular space] + 5,6,7,8-Tetrahydrofolate [cytosol]. Tetrahydrofolate transport via anion exchange, encoded by SLC19A1 or SLC19A1.
- Hydroxide ion [cytosol] + Thiamin monophosphate [extracellular space] <=> Hydroxide ion [extracellular space] + Thiamin monophosphate [cytosol]. Thiamine monophosphate transport in via anion antiport, encoded by SLC19A1 or SLC19A1.
- 6 beta hydroxy testosterone [cytosol] <=> 6 beta hydroxy testosterone [extracellular space]. Hydroxylated testosterone transport, no gene assigned.
- 3-Methylimidazoleacetic acid [cytosol] <=> 3-Methylimidazoleacetic acid [extracellular space]. 3MLDA extracellular transport via diffusion, no gene assigned.
- 1 Methylnicotinamide [cytosol] + ATP [cytosol] + H2O [cytosol] => 1 Methylnicotinamide [extracellular space] + ADP [cytosol] + H+ [cytosol] + Phosphate [cytosol]. N1-Methylnicotinamide transport, no gene assigned.
- 2,4 dihydroxy nitrophenol [extracellular space] <=> 2,4 dihydroxy nitrophenol [cytosol]. Xenobiotic transport, no gene assigned.
- 24R,25-Dihyoxyvitamin D2 [cytosol] => 24R,25-Dihyoxyvitamin D2 [extracellular space]. 24,25-Dihydroxyvitamin D2 transport from cytoplasm, no gene assigned.
- 24R,25-Dihydroxyvitamin D3 [cytosol] => 24R,25-Dihydroxyvitamin D3 [extracellular space]. 24,25-Dihydroxyvitamin D3 transport from cytoplasm, no gene assigned.
- L Arabinitol [cytosol] => L Arabinitol [extracellular space]. L arabinitol transport via passive diffusion, no gene assigned.
- Acetoacetate [extracellular space] + H+ [extracellular space] <=> Acetoacetate [cytosol] + H+ [cytosol]. Acetoacetate transport via proton symport, encoded by SLC16A1 or SLC16A7.
- Acetaldehyde [extracellular space] <=> Acetaldehyde [cytosol]. Acetaldehyde reversible transport, no gene assigned.
- Acetyl-CoA [cytosol] <=> Acetyl-CoA [golgi apparatus]. Acetyl-coa transport, encoded by SLC33A1.
- Acetone [extracellular space] + H+ [extracellular space] <=> Acetone [cytosol] + H+ [cytosol]. Acetone transport via proton symport, encoded by SLC16A3 or SLC16A7 or SLC16A1.
- Type IIIA glycolipid [extracellular space] <=> Type IIIA glycolipid [cytosol]. Blood group intracellular transport, no gene assigned.
- Type IIIAb [extracellular space] <=> Type IIIAb [cytosol]. Blood group intracellular transport, no gene assigned.
- Acetate [extracellular space] + H+ [extracellular space] <=> Acetate [cytosol] + H+ [cytosol]. Acetate reversible transport via proton symport, no gene assigned.
- Adenine [extracellular space] <=> Adenine [cytosol]. Adenine transport via diffusion, encoded by SLC29A2.
- 3 Acetylcholine [cytosol] + 2 ATP [cytosol] + 2 H2O [cytosol] => 3 Acetylcholine [extracellular space] + 2 ADP [cytosol] + 2 H+ [cytosol] + 2 Phosphate [cytosol]. Acetylcholine secretion via secretory vesicle (ATP driven), encoded by SLC18A3.
- Adenosine [extracellular space] <=> Adenosine [cytosol]. Adenosine facilated transport in cytosol, encoded by SLC29A1 or SLC29A2.
- Adenosine [extracellular space] + Sodium [extracellular space] => Adenosine [cytosol] + Sodium [cytosol]. Adenosine transport (Na/Adn cotransport), encoded by SLC28A3 or SLC28A1 or SLC28A2 or SLC28A1.
- Adenosine [extracellular space] + 2 Sodium [extracellular space] => Adenosine [cytosol] + 2 Sodium [cytosol]. Adenosine transport (1:2 Na/Adn cotransport), encoded by SLC28A3.
- Sialyl (1,3) sialyl (2,6) galactosylgloboside (homo sapiens) [cytosol] <=> Sialyl (1,3) sialyl (2,6) galactosylgloboside (homo sapiens) [extracellular space]. ACN13ACNGALGBSIDEte, no gene assigned.
- Sialyl (2,3) sialyl (2,6) galactosylgloboside (homo sapiens) [cytosol] <=> Sialyl (2,3) sialyl (2,6) galactosylgloboside (homo sapiens) [extracellular space]. ACN23ACNGALGBSIDEte, no gene assigned.
- ADPribose [extracellular space] => ADPribose [cytosol]. ADPribose transport, encoded by CD38.
- 3',8'-LD1 [extracellular space] <=> 3',8'-LD1 [cytosol]. Blood group intracellular transport, no gene assigned.
- Disialyl galactosylgloboside (homo sapiens) [cytosol] <=> Disialyl galactosylgloboside (homo sapiens) [extracellular space]. ACNACNGALGBSIDEte, no gene assigned.
- 3 Adrenaline [cytosol] + 2 ATP [cytosol] + 2 H2O [cytosol] => 2 ADP [cytosol] + 3 Adrenaline [extracellular space] + 2 H+ [cytosol] + 2 Phosphate [cytosol]. Adrenaline secretion via secretory vesicle (ATP driven), encoded by SLC18A1 or SLC18A2.
- VI3NeuAc-nLc6Cer [extracellular space] <=> VI3NeuAc-nLc6Cer [cytosol]. Blood group intracellular transport, no gene assigned.
- Aflatoxin c [extracellular space] <=> Aflatoxin c [cytosol]. Xenobiotic transport, no gene assigned.
- 2-Oxoglutarate [extracellular space] + 3 Sodium [extracellular space] <=> 2-Oxoglutarate [cytosol] + 3 Sodium [cytosol]. AKG transport via sodium symport, encoded by SLC13A3 or SLC13A3.
- Aldstrn c [cytosol] <=> Aldstrn c [extracellular space]. Aldosterone transport, no gene assigned.
- Etiocholan-3alpha-ol-17-one 3-glucuronide [cytosol] + ATP [cytosol] + H2O [cytosol] => ADP [cytosol] + Etiocholan-3alpha-ol-17-one 3-glucuronide [extracellular space] + H+ [cytosol] + Phosphate [cytosol]. Glucuronidated compound transport, encoded by ABCC1.
- Androsterone glucuronide [cytosol] + ATP [cytosol] + H2O [cytosol] => ADP [cytosol] + Androsterone glucuronide [extracellular space] + H+ [cytosol] + Phosphate [cytosol]. Glucuronidated compound transport, encoded by ABCC1.
- Andrstrn c [extracellular space] <=> Andrstrn c [cytosol]. Androsterone transport, no gene assigned.
- Antipyrene c [extracellular space] <=> Antipyrene c [cytosol]. Xenobiotic transport, no gene assigned.
- Alpha-Pinene-oxide [extracellular space] <=> Alpha-Pinene-oxide [cytosol]. Xenobiotic transport, no gene assigned.
- (+)-alpha-Pinene [extracellular space] <=> (+)-alpha-Pinene [cytosol]. Xenobiotic transport, no gene assigned.
- 20alpha-Hydroxyprogesterone [extracellular space] <=> 20alpha-Hydroxyprogesterone [cytosol]. Hydroxyprogesterone transport, no gene assigned.
- Aquacob(III)alamin [extracellular space] => Aquacob(III)alamin [cytosol]. Aquacob(III)alamin uptake, no gene assigned.
- L-Arabinose [extracellular space] <=> L-Arabinose [cytosol]. L arabinoase extracellular transport, no gene assigned.
- L-Arginine [extracellular space] + Sodium [extracellular space] => L-Arginine [cytosol] + Sodium [cytosol]. L-arginine transport in via sodium symport, encoded by SLC6A14.
- Alpha-Tocopherol [extracellular space] => Alpha-Tocopherol [cytosol]. Alpha-Tocopherol (Vit. E) transport, no gene assigned.
- Alpha-Tocotrienol [extracellular space] => Alpha-Tocotrienol [cytosol]. Alpha-tocotrienol (Vit. E) transport, no gene assigned.
- 3 Beta-Alanine [cytosol] + ATP [cytosol] + H2O [cytosol] => ADP [cytosol] + 3 Beta-Alanine [extracellular space] + H+ [cytosol] + Phosphate [cytosol]. B-alanine secretion via secretory vesicle (ATP driven), encoded by SLC32A1.
- (R)-3-Hydroxybutanoate [extracellular space] + H+ [extracellular space] <=> (R)-3-Hydroxybutanoate [cytosol] + H+ [cytosol]. (R)-3-Hydroxybutanoate transport via H+ symport, no gene assigned.
- Calcitroic acid (D3) [cytosol] => Calcitroic acid (D3) [extracellular space]. Calcitroic acid transport from cytosol, no gene assigned.
- Cys Gly [extracellular space] + 2 H+ [extracellular space] => Cys Gly [cytosol] + 2 H+ [cytosol]. Cys-Gly transport in via proton symport, encoded by SLC15A2.
- 3',5'-Cyclic GMP [cytosol] + ATP [cytosol] + H2O [cytosol] => 3',5'-Cyclic GMP [extracellular space] + ADP [cytosol] + H+ [cytosol] + Phosphate [cytosol]. CGMP transport (ATP-dependent), encoded by ABCC5 or ABCC4 or ABCC5.
- Choline [extracellular space] + Sodium [extracellular space] <=> Choline [cytosol] + Sodium [cytosol]. Choline, sodium cotransport, encoded by SLC5A7.
- Choline [extracellular space] <=> Choline [cytosol]. Choline uniport, encoded by SLC22A5 or SLC22A2 or SLC22A2.
- ATP [cytosol] + Chsterol c [cytosol] + H2O [cytosol] => ADP [cytosol] + Chsterol c [extracellular space] + H+ [cytosol] + Phosphate [cytosol]. Cholesterol efflux (ATP depedent), encoded by ABCA1.
- Citrate [extracellular space] + 2 Sodium [extracellular space] <=> Citrate [cytosol] + 2 Sodium [cytosol]. Citrate transport via sodium symport, encoded by SLC13A2.
- Citrate [extracellular space] + 4 Sodium [extracellular space] <=> Citrate [cytosol] + 4 Sodium [cytosol]. Citrate transport via sodium symport, encoded by SLC13A5.
- Cytosine [extracellular space] <=> Cytosine [cytosol]. Cytosine transport via facilated diffusion, encoded by SLC29A2.
- Chondroitin sulfate A (GalNAc4S-GlcA) proteoglycan [golgi apparatus] => Chondroitin sulfate A (GalNAc4S-GlcA) proteoglycan [extracellular space]. Chondroitin sulfate A transport, golgi to extracellular, no gene assigned.
- Chondroitin sulfate B / dermatan sulfate (IdoA2S-GalNAc4S) proteoglycan [golgi apparatus] => Chondroitin sulfate B / dermatan sulfate (IdoA2S-GalNAc4S) proteoglycan [extracellular space]. Chondroitin sulfate B transport, golgi to extracellular, no gene assigned.
- Chondroitin sulfate C (GalNAc6S-GlcA) proteoglycan [golgi apparatus] => Chondroitin sulfate C (GalNAc6S-GlcA) proteoglycan [extracellular space]. Chondroitin sulfate C transport, golgi to extracellular, no gene assigned.
- Chondroitin sulfate D (GlcNAc6S-GlcA2S) proteoglycan [golgi apparatus] => Chondroitin sulfate D (GlcNAc6S-GlcA2S) proteoglycan [extracellular space]. Chondroitin sulfate D transport, golgi to extracellular, no gene assigned.
- Chondroitin sulfate E (GalNAc4,6diS-GlcA) proteoglycan [golgi apparatus] => Chondroitin sulfate E (GalNAc4,6diS-GlcA) proteoglycan [extracellular space]. Chondroitin sulfate E transport, golgi to extracellular, no gene assigned.
- Hydrogen cyanide [extracellular space] <=> Hydrogen cyanide [cytosol]. Cyanide transport via diffusion (extracellular to cytosol), no gene assigned.
- Cytidine [extracellular space] <=> Cytidine [cytosol]. Cytidine facilated transport in cytosol, encoded by SLC29A1 or SLC29A2.
- Cytidine [extracellular space] + Sodium [extracellular space] => Cytidine [cytosol] + Sodium [cytosol]. Cytidine transport in via sodium symport, encoded by SLC28A3 or SLC28A1 or SLC28A1.
- Cytidine [extracellular space] + 2 Sodium [extracellular space] => Cytidine [cytosol] + 2 Sodium [cytosol]. Cytidine transport (1:2 Na/cytd cotransport), encoded by SLC28A3.
- Deoxyinosine [extracellular space] <=> Deoxyinosine [cytosol]. Deoxyinosine transport via diffusion, no gene assigned.
- Dihomo-gamma-linolenic acid (n-6) [extracellular space] <=> Dihomo-gamma-linolenic acid (n-6) [cytosol]. Fatty acid transport via diffusion, no gene assigned.
- Dmantipyrine c [extracellular space] <=> Dmantipyrine c [cytosol]. Xenobiotic transport, no gene assigned.
- 2,6 dimethylheptanoyl carnitine [cytosol] <=> 2,6 dimethylheptanoyl carnitine [extracellular space]. 2,6 dimethylheptanoyl carnitine transport, no gene assigned.
- Biotin [extracellular space] + H+ [extracellular space] <=> Biotin [cytosol] + H+ [cytosol]. Biotin uptake, encoded by SLC16A1.
- ATP [cytosol] + Biotin [extracellular space] + H2O [cytosol] + 2 Sodium [extracellular space] => ADP [cytosol] + Biotin [cytosol] + H+ [cytosol] + 2 Sodium [cytosol] + Phosphate [cytosol]. Biotin transport via sodium symport, encoded by SLC5A6.
- Biotin [extracellular space] + H+ [cytosol] => Biotin [cytosol] + H+ [extracellular space]. Biotin uptake (antiport), encoded by SLC19A3.
- Butyrate (n-C4:0) [extracellular space] + H+ [extracellular space] <=> Butyrate (n-C4:0) [cytosol] + H+ [cytosol]. Butyrate transport via proton symport, reversible, encoded by SLC16A1.
- Beta-Tocopherol [extracellular space] => Beta-Tocopherol [cytosol]. Beta-Tocopherol (Vit. E) transport, no gene assigned.
- Benzoate [extracellular space] <=> Benzoate [cytosol]. Benzoate transport (diffusion), no gene assigned.
- ATP [cytosol] + CAMP [cytosol] + H2O [cytosol] => ADP [cytosol] + CAMP [extracellular space] + H+ [cytosol] + Phosphate [cytosol]. CAMP transport (ATP-dependent), encoded by ABCC4 or ABCC5 or ABCC5.
- Beta-Carotene [extracellular space] <=> Beta-Carotene [cytosol]. Beta-carotene transport via diffusion, no gene assigned.
- (-)-trans-carveol [extracellular space] <=> (-)-trans-carveol [cytosol]. Xenobiotic transport, no gene assigned.
- Clupanodonic acid [extracellular space] <=> Clupanodonic acid [cytosol]. Fatty acid transport via diffusion, no gene assigned.
- CO2 [extracellular space] <=> CO2 [cytosol]. CO2 transporter via diffusion, no gene assigned.
- Coumarin; 2H-1-Benzopyran-2-one [extracellular space] <=> Coumarin; 2H-1-Benzopyran-2-one [cytosol]. Xenobiotic transport, no gene assigned.
- Carbon monoxide [cytosol] <=> Carbon monoxide [extracellular space]. CO transporter via diffusion, no gene assigned.
- Creatine cytosol [extracellular space] + 2 Sodium [extracellular space] <=> Creatine cytosol [cytosol] + 2 Sodium [cytosol]. CREATt4 LPAREN 2 RPAREN r, encoded by SLC6A8 or SLC6A10P.
- Ceramide 1-phosphate [cytosol] <=> Ceramide 1-phosphate [extracellular space]. Crmp hs transport, no gene assigned.
- Docosa-4,7,10,13,16-pentaenoic acid (n-6) [extracellular space] <=> Docosa-4,7,10,13,16-pentaenoic acid (n-6) [cytosol]. Fatty acid transport via diffusion, no gene assigned.
- Deoxycytidine [extracellular space] <=> Deoxycytidine [cytosol]. Deoxycytidine transport via diffusion, no gene assigned.
- Debrisoquine c [extracellular space] <=> Debrisoquine c [cytosol]. DEBRISOQUINEt, encoded by SLC22A2 or SLC22A2.
- Chenodeoxyglycocholate [extracellular space] <=> Chenodeoxyglycocholate [cytosol]. Bile acid intracellular transport, no gene assigned.
- Deoxyguanosine [extracellular space] <=> Deoxyguanosine [cytosol]. Deoyguanosine transport via diffusion, no gene assigned.
- Dehydroascorbate [extracellular space] <=> Dehydroascorbate [cytosol]. Dehydroascorbate transport (uniport), encoded by SLC2A1 or SLC2A3 or SLC2A4.
- Digalactosylceramidesulfate [cytosol] <=> Digalactosylceramidesulfate [extracellular space]. Transport of Digalactosylceramidesulfate, no gene assigned.
- Eicosatetranoic acid [extracellular space] <=> Eicosatetranoic acid [cytosol]. Fatty acid transport via diffusion, no gene assigned.
- Elaidic acid [extracellular space] <=> Elaidic acid [cytosol]. Fatty acid transport via diffusion, no gene assigned.
- ATP [cytosol] + 16-Glucuronide-estriol [cytosol] + H2O [cytosol] => ADP [cytosol] + 16-Glucuronide-estriol [extracellular space] + H+ [cytosol] + Phosphate [cytosol]. Glucuronidated compound transport, encoded by ABCC1.
- ATP [cytosol] + Estrone 3-glucosiduronic acid [cytosol] + H2O [cytosol] => ADP [cytosol] + Estrone 3-glucosiduronic acid [extracellular space] + H+ [cytosol] + Phosphate [cytosol]. ABC transporter, encoded by ABCC3 or ABCC3 or ABCC3.
- Estrone 3-sulfate [extracellular space] + 2 Sodium [extracellular space] => Estrone 3-sulfate [cytosol] + 2 Sodium [cytosol]. Estrone-3-sulfate transport via sodium cotransport, encoded by SLC10A1.
- Ethanol [extracellular space] <=> Ethanol [cytosol]. Ethanol reversible transport, no gene assigned.
- Dopamine 3-O-sulfate [cytosol] => Dopamine 3-O-sulfate [extracellular space]. Dopamine 3-0-sulfate transport (diffusion), no gene assigned.
- Deoxyribose [extracellular space] <=> Deoxyribose [cytosol]. Deoxyribose transport via diffusion, no gene assigned.
- Deoxyuridine [extracellular space] <=> Deoxyuridine [cytosol]. Deoxyuridine transport via diffusion, no gene assigned.
- D-3-Amino-isobutanoate [cytosol] => D-3-Amino-isobutanoate [extracellular space]. D-3-amino-isobutyrate transport, no gene assigned.
- H+ [extracellular space] + D-Lactate [extracellular space] <=> H+ [cytosol] + D-Lactate [cytosol]. D lactate transport via proton symport, encoded by SLC16A3 or SLC16A8 or SLC16A7 or SLC16A1.
- 8,9 epxoy aflatoxin B1 [extracellular space] <=> 8,9 epxoy aflatoxin B1 [cytosol]. Xenobiotic transport, no gene assigned.
- Hydroxylated ebastine [extracellular space] <=> Hydroxylated ebastine [cytosol]. Xenobiotic transport, no gene assigned.
- Ebastine c [extracellular space] <=> Ebastine c [cytosol]. Xenobiotic transport, no gene assigned.
- L-Arginine [extracellular space] => L-Arginine [cytosol]. ARGtiDF, encoded by SLC7A3 or SLC7A2 or SLC38A4 or SLC7A1.
- L-Ascorbate [extracellular space] <=> L-Ascorbate [cytosol]. L-ascorbate transport via facilitated diffusion, no gene assigned.
- L-Ascorbate [extracellular space] + Sodium [extracellular space] <=> L-Ascorbate [cytosol] + Sodium [cytosol]. L-ascorbate transport via proton symport, encoded by SLC23A1 or SLC23A1 or SLC23A2 or SLC23A2.
- L-Lactate [extracellular space] + Sodium [extracellular space] <=> L-Lactate [cytosol] + Sodium [cytosol]. L-lactate reversible transport via sodium symport, no gene assigned.
- H+ [extracellular space] + L-Lactate [extracellular space] <=> H+ [cytosol] + L-Lactate [cytosol]. L lactate reversible transport via proton symport, encoded by SLC16A8 or SLC16A3 or SLC16A1 or SLC16A7.
- Ley glycolipid [extracellular space] <=> Ley glycolipid [cytosol]. Blood group intracellular transport, no gene assigned.
- V3Fuc,III3Fuc-nLc6Cer [extracellular space] <=> V3Fuc,III3Fuc-nLc6Cer [cytosol]. Blood group intracellular transport, no gene assigned.
- (Gal)4 (Glc)1 (GlcNAc)3 (LFuc)3 (Cer)1 [extracellular space] <=> (Gal)4 (Glc)1 (GlcNAc)3 (LFuc)3 (Cer)1 [cytosol]. Blood group intracellular transport, no gene assigned.
- (Gal)3 (Glc)1 (GlcNAc)2 (LFuc)3 (Cer)1 [extracellular space] <=> (Gal)3 (Glc)1 (GlcNAc)2 (LFuc)3 (Cer)1 [cytosol]. Blood group intracellular transport, no gene assigned.
- Leb glycolipid [extracellular space] <=> Leb glycolipid [cytosol]. Blood group intracellular transport, no gene assigned.
- Lacto-N-fucopentaosyl III ceramide [extracellular space] <=> Lacto-N-fucopentaosyl III ceramide [cytosol]. Blood group intracellular transport, no gene assigned.
- (Gal)3 (Glc)1 (GlcNAc)1 (LFuc)2 (Cer)1 [extracellular space] <=> (Gal)3 (Glc)1 (GlcNAc)1 (LFuc)2 (Cer)1 [cytosol]. Blood group intracellular transport, no gene assigned.
- Fucosyl galactosylgloboside (homo sapiens) [cytosol] <=> Fucosyl galactosylgloboside (homo sapiens) [extracellular space]. Transport of Fucosyl Galactosylgloboside, no gene assigned.
- Fe2+ [extracellular space] => Fe2+ [cytosol]. Iron  II  transport, no gene assigned.
- D-Fructose [extracellular space] <=> D-Fructose [cytosol]. D-fructose transport in via uniport, encoded by SLC2A5 or SLC2A2 or SLC2A7 or SLC2A11 or SLC2A8.
- D-Fructose [extracellular space] + Sodium [extracellular space] <=> D-Fructose [cytosol] + Sodium [cytosol]. D-fructose transport  via sodium cotransport, encoded by SLC5A9.
- III3Fuc-nLc6Cer [extracellular space] <=> III3Fuc-nLc6Cer [cytosol]. Blood group intracellular transport, no gene assigned.
- Lea glycolipid [extracellular space] <=> Lea glycolipid [cytosol]. Blood group intracellular transport, no gene assigned.
- (Gal)2 (GalNAc)1 (Glc)1 (GlcNAc)1 (LFuc)2 (Cer)1 [extracellular space] <=> (Gal)2 (GalNAc)1 (Glc)1 (GlcNAc)1 (LFuc)2 (Cer)1 [cytosol]. Blood group intracellular transport, no gene assigned.
- IV3-a-NeuAc,III3-a-Fuc-nLc4Cer [extracellular space] <=> IV3-a-NeuAc,III3-a-Fuc-nLc4Cer [cytosol]. Blood group intracellular transport, no gene assigned.
- IV3-a-Neu5Ac,III4-a-Fuc-Lc4Cer [extracellular space] <=> IV3-a-Neu5Ac,III4-a-Fuc-Lc4Cer [cytosol]. Blood group intracellular transport, no gene assigned.
- (Gal)3 (Glc)1 (GlcNAc)1 (LFuc)1 (Cer)1 [extracellular space] <=> (Gal)3 (Glc)1 (GlcNAc)1 (LFuc)1 (Cer)1 [cytosol]. Blood group intracellular transport, no gene assigned.
- (Gal)4 (Glc)1 (GlcNAc)2 (LFuc)1 (Cer)1 [extracellular space] <=> (Gal)4 (Glc)1 (GlcNAc)2 (LFuc)1 (Cer)1 [cytosol]. Blood group intracellular transport, no gene assigned.
- Globoside (homo sapiens) [cytosol] <=> Globoside (homo sapiens) [extracellular space]. Globoside transport, no gene assigned.
- (Gal)6 (Glc)1 (GlcNAc)3 (LFuc)2 (Cer)1 [extracellular space] <=> (Gal)6 (Glc)1 (GlcNAc)3 (LFuc)2 (Cer)1 [cytosol]. Blood group intracellular transport, no gene assigned.
- Gal-Gal-Gal-Gal-Gal-Glc-Cer (homo sapiens) [cytosol] <=> Gal-Gal-Gal-Gal-Gal-Glc-Cer (homo sapiens) [extracellular space]. Transport of Gal-Gal-Gal-Gal-Gal-Glc-Cer, no gene assigned.
- GD1beta (homo sapiens) [cytosol] <=> GD1beta (homo sapiens) [extracellular space]. Gd1b2 hs transport, no gene assigned.
- GD1c (homo sapiens) [cytosol] <=> GD1c (homo sapiens) [extracellular space]. Gd1c hs  transport, no gene assigned.
- D-Galactose [extracellular space] <=> D-Galactose [cytosol]. Galactose transport (uniport), encoded by SLC2A2 or SLC2A1 or SLC2A3 or SLC2A10 or SLC2A8.
- D-Galactose [extracellular space] + 2 H+ [extracellular space] <=> D-Galactose [cytosol] + 2 H+ [cytosol]. D-galactose transport  via proton symport, encoded by SLC5A1.
- D-Galactose [extracellular space] + Sodium [extracellular space] <=> D-Galactose [cytosol] + Sodium [cytosol]. Galactose transport via sodium symport, encoded by SLC5A9.
- D-Galactose [extracellular space] + 2 Sodium [extracellular space] <=> D-Galactose [cytosol] + 2 Sodium [cytosol]. Galactose transport via sodium symport, encoded by SLC5A1.
- Glycochenodeoxycholate [extracellular space] <=> Glycochenodeoxycholate [cytosol]. Bile acid intracellular transport, no gene assigned.
- D-Glucosamine [extracellular space] <=> D-Glucosamine [cytosol]. Glucosamine transport (uniport), encoded by SLC2A4 or SLC2A1 or SLC2A2.
- D-Glucose [endoplasmic reticulum] => D-Glucose [extracellular space]. Glucose transport via membrane vesicle, no gene assigned.
- D-Glucose [extracellular space] + 2 Sodium [extracellular space] <=> D-Glucose [cytosol] + 2 Sodium [cytosol]. Glucose transport via sodium symport, encoded by SLC5A1.
- D-Glucose [extracellular space] <=> D-Glucose [cytosol]. Glucose transport  uniport, encoded by SLC2A6 or SLC2A11 or SLC2A10 or SLC2A4 or SLC2A1 or SLC2A14 or SLC2A12 or SLC2A3 or SLC2A9 or SLC2A9 or SLC2A8 or SLC2A2 or SLC2A7.
- D-Glucose [extracellular space] + 2 H+ [extracellular space] <=> D-Glucose [cytosol] + 2 H+ [cytosol]. D-glucose transport in via proton symport, encoded by SLC5A1.
- D-Glucose [extracellular space] + H+ [extracellular space] <=> D-Glucose [cytosol] + H+ [cytosol]. D-glucose transport in via proton symport, encoded by SLC5A2.
- D-Glucose [extracellular space] + Sodium [extracellular space] <=> D-Glucose [cytosol] + Sodium [cytosol]. Glucose transport via sodium symport, encoded by SLC5A2 or SLC5A12 or SLC5A10 or SLC5A3 or SLC5A9.
- GP1c alpha (homo sapiens) [cytosol] <=> GP1c alpha (homo sapiens) [extracellular space]. Gp1calpha hs transport, no gene assigned.
- GP1c (homo sapiens) [cytosol] <=> GP1c (homo sapiens) [extracellular space]. Gp1c hs transport, no gene assigned.
- GQ1balpha (homo sapiens) [cytosol] <=> GQ1balpha (homo sapiens) [extracellular space]. Gq1balpha hs transport, no gene assigned.
- GQ1b (homo sapiens) [cytosol] <=> GQ1b (homo sapiens) [extracellular space]. Gq1b hs transport, no gene assigned.
- Guanosine [extracellular space] <=> Guanosine [cytosol]. Guanosine facilated transport in cytosol, encoded by SLC29A2 or SLC29A1.
- Guanosine [extracellular space] + Sodium [extracellular space] => Guanosine [cytosol] + Sodium [cytosol]. Guanosine transport in via sodium symport, encoded by SLC28A2 or SLC28A3.
- Guanosine [extracellular space] + 2 Sodium [extracellular space] => Guanosine [cytosol] + 2 Sodium [cytosol]. Guanosine transport in via sodium (1:2) symport, encoded by SLC28A3.
- Glycine betaine [extracellular space] + 2 Sodium [extracellular space] <=> Glycine betaine [cytosol] + 2 Sodium [cytosol]. GLYBt4 LPAREN 2 RPAREN r, encoded by SLC6A12.
- GT1a (homo sapiens) [cytosol] <=> GT1a (homo sapiens) [extracellular space]. Gt1a hs transport, no gene assigned.
- (S)-Glycerate [cytosol] => (S)-Glycerate [extracellular space]. L-glycerate export, no gene assigned.
- Glycerol [cytosol] <=> Glycerol [extracellular space]. Glycerol transport via channel, no gene assigned.
- Gal-GlcNAc-Gal globoside (homo sapiens) [cytosol] <=> Gal-GlcNAc-Gal globoside (homo sapiens) [extracellular space]. Transport of Gal-GlcNac-Gal Globoside, no gene assigned.
- Guanine [extracellular space] <=> Guanine [cytosol]. Guanine transport, encoded by SLC29A2.
- Hydrogen peroxide [extracellular space] <=> Hydrogen peroxide [cytosol]. Hydrogen peroxide transport via diffusion, no gene assigned.
- H2O [extracellular space] <=> H2O [cytosol]. H2O transport via diffusion, encoded by SLC5A1.
- Hexacosanoate n C260 [extracellular space] <=> Hexacosanoate n C260 [cytosol]. Fatty acid transport via diffusion, no gene assigned.
- L-Histidine [extracellular space] + Sodium [extracellular space] => L-Histidine [cytosol] + Sodium [cytosol]. L-histidine transport in via sodium symport, encoded by SLC6A14 or SLC38A2.
- H+ [cytosol] + L-Histidine [extracellular space] + 2 Sodium [extracellular space] <=> H+ [extracellular space] + L-Histidine [cytosol] + 2 Sodium [cytosol]. Histidine transport (Na, H coupled), encoded by SLC38A3.
- L-Histidine [extracellular space] => L-Histidine [cytosol]. L-histidine transport via diffusion (extracellular to cytosol), encoded by SLC38A4.
- Umbelliferone; 7-Hydroxy-2H-1-Benzopyran-2-one [extracellular space] <=> Umbelliferone; 7-Hydroxy-2H-1-Benzopyran-2-one [cytosol]. Xenobiotic transport, no gene assigned.
- L-Homoserine [extracellular space] + Sodium [extracellular space] => L-Homoserine [cytosol] + Sodium [cytosol]. L-homoserine via sodium symport, encoded by SLC7A3 or SLC7A2 or SLC7A1.
- 4-Hydroxyphenylacetate [cytosol] <=> 4-Hydroxyphenylacetate [extracellular space]. Hydroxyphenylacetate transport via diffusion, no gene assigned.
- Heptadecanoate C170 [extracellular space] <=> Heptadecanoate C170 [cytosol]. Fatty acid transport via diffusion, no gene assigned.
- Hexadecenoate (n-C16:1) [extracellular space] <=> Hexadecenoate (n-C16:1) [cytosol]. Hexadecenoate  n C161  transport in via uniport, no gene assigned.

Subsystem: Transport, extracellular